4-hydroxymandelate degradation in Isoalcanivorax pacificus
Subsystem of Alcanivorax-pacificus (paromita98/RECONSTRUCTION-OF-GENOME-SCALE-METABOLIC-MODEL), a genome-scale metabolic model of Isoalcanivorax pacificus. It holds 3 reactions and 5 genes.

reaction | equation | compartment | EC | gene rule | PMID
rxn00957_c0: 4-hydroxybenzaldehyde:NAD+ oxidoreductase | H2O + NAD + p-Hydroxybenzaldehyde ⇌ 2 H+ + NADH + 4-Hydroxybenzoate | cytosol | 1.2.1.28 | NZ_CP004387_1_1313383_1312004 or NZ_CP004387_1_1556265_1557752 or NZ_CP004387_1_1605592_1607118 or NZ_CP004387_1_2756613_2758019 or NZ_CP004387_1_773321_771885 | -
rxn00962_c0: 4-hydroxybenzoate,NADPH:oxygen oxidoreductase (3-hydroxylating) | H+ + O2 + NADPH + 4-Hydroxybenzoate → H2O + NADP + Protocatechuate | cytosol | 1.14.13.2 | - | -
rxn07482_c0: 3-hydroxybenzaldehyde:NAD+ oxidoreductase | H2O + NAD + 3-Hydroxybenzaldehyde ⇌ 2 H+ + NADH + 3-Hydroxybenzoate | cytosol | 1.2.1.28 | NZ_CP004387_1_1313383_1312004 or NZ_CP004387_1_1556265_1557752 or NZ_CP004387_1_1605592_1607118 or NZ_CP004387_1_2756613_2758019 or NZ_CP004387_1_773321_771885 | -

Genes: NZ_CP004387_1_1313383_1312004, NZ_CP004387_1_1556265_1557752, NZ_CP004387_1_1605592_1607118, NZ_CP004387_1_2756613_2758019, NZ_CP004387_1_773321_771885